One subsystem of KBase model GCF_001887285.1, a genome-scale metabolic model of Microbacterium paludicola: 4 reactions and 7 genes.
The model file names no subsystems; reactions are grouped by the subsystem or pathway that their identifiers have in BiGG, VMH, KEGG or MetaCyc, so a group may be only a fragment of its pathway.

- NAD + CoA + Acetaldehyde ⇌ NADH + Acetyl-CoA + H+ in the cytosol. acetaldehyde:NAD+ oxidoreductase (CoA-acetylating) (EC 1.2.1.10), encoded by BO218_RS05495.
- L-Phenylalanine + H+ → CO2 + Phenethylamine in the cytosol. L-phenylalanine carboxy-lyase (phenylethylamine-forming) (EC 4.1.1.28, 4.1.1.53), encoded by BO218_RS09365.
- NAD + 4 H+ + (3S)-3-Hydroxyadipyl-CoA ⇌ NADH + 3-Oxoadipyl-CoA in the cytosol. (S)-3-hydroxyacyl-CoA:NAD+ oxidoreductase (EC 1.1.1.157, 1.1.1.35), encoded by BO218_RS08810 and BO218_RS09945 and BO218_RS04580.
- 2-Oxoglutarate + L-Phenylalanine ⇌ L-Glutamate + Phenylpyruvate in the cytosol. L-Phenylalanine:2-oxoglutarate aminotransferase (EC 2.6.1.1, 2.6.1.5, 2.6.1.57), encoded by BO218_RS05890 and BO218_RS11885.

Subsystem: Phenylalanine metabolism